# Cardiolipin Biosynthesis CL(10:0/13:0/i-17:0/i-24:0) (SMP0177366)

Organism: Homo sapiens
Category: Metabolite Pathway / Metabolic

## Description
Cardiolipin (CL) is an important component of the inner mitochondrial membrane where it constitutes about 20% of the total lipid composition. It is essential for the optimal function of numerous enzymes that are involved in mitochondrial energy metabolism (Wikipedia). Cardiolipin biosynthesis occurs mainly in the mitochondria, but there also exists an alternative synthesis route for CDP-diacylglycerol that takes place in the endoplasmic reticulum. This second route may supplement this pathway. All membrane-localized enzymes are coloured dark green in the image. First, dihydroxyacetone phosphate (or glycerone phosphate) from glycolysis is used by the cytosolic enzyme glycerol-3-phosphate dehydrogenase [NAD(+)] to synthesize sn-glycerol 3-phosphate. Second, the mitochondrial outer membrane enzyme glycerol-3-phosphate acyltransferase esterifies an acyl-group to the sn-1 position of sn-glycerol 3-phosphate to form 1-acyl-sn-glycerol 3-phosphate (lysophosphatidic acid or LPA). Third, the enzyme 1-acyl-sn-glycerol-3-phosphate acyltransferase converts LPA into phosphatidic acid (PA or 1,2-diacyl-sn-glycerol 3-phosphate) by esterifying an acyl-group to the sn-2 position of the glycerol backbone. PA is then transferred to the inner mitochondrial membrane to continue cardiolipin synthesis. Fourth, magnesium-dependent phosphatidate cytidylyltransferase catalyzes the conversion of PA into CDP-diacylglycerol. Fifth, CDP-diacylglycerol--glycerol-3-phosphate 3-phosphatidyltransferase synthesizes phosphatidylglycerophosphate (PGP). Sixth, phosphatidylglycerophosphatase and protein-tyrosine phosphatase dephosphorylates PGP to form phosphatidylglycerol (PG). Last, cardiolipin synthase catalyzes the synthesis of cardiolipin by transferring a phosphatidyl group from a second CDP-diacylglycerol to PG. It requires a divalent metal cation cofactor.

## References
PMID 16678169, PMID 21173190, PMID 22409430, PMID 16460752, PMID 24549054, PMID 7772607, PMID 14702039, PMID 17974005